Organism: Rattus norvegicus
Category: Metabolic

Description:
A triglyceride (TG, triacylglycerol, TAG, or triacylglyceride) is an ester derived from glycerol and three fatty acids. Triglycerides are the main constituents of body fat in humans and other animals, as well as vegetable fat. They are also present in the blood to enable the bidirectional transference of adipose fat and blood glucose from the liver, and are a major component of human skin oils (Wikipedia). De novo biosynthesis of triglycerides is also known as the phosphatidic acid pathway, and it is mainly associated with the liver and adipose tissue. All membrane-localized enzymes are coloured dark green in the image. First, dihydroxyacetone phosphate (or glycerone phosphate) from glycolysis is used by the cytosolic enzyme glycerol-3-phosphate dehydrogenase [NAD(+)] to synthesize sn-glycerol 3-phosphate. Second, the mitochondrial outer membrane enzyme glycerol-3-phosphate acyltransferase esterifies an acyl-group to the sn-1 position of sn-glycerol 3-phosphate to form 1-acyl-sn-glycerol 3-phosphate (lysophosphatidic acid or LPA). The next three steps are localized to the endoplasmic reticulum membrane. The enzyme 1-acyl-sn-glycerol-3-phosphate acyltransferase converts LPA into phosphatidic acid (1,2-diacyl-sn-glycerol 3-phosphate) by esterifying an acyl-group to the sn-2 position of the glycerol backbone. Next, magnesium-dependent phosphatidate phosphatase catalyzes the conversion of phosphatidic acid into diacylglycerol. Last, the enzyme diacylglycerol O-acyltransferase synthesizes triacylglycerol from diacylglycerol and a fatty acyl-CoA.

Reactions and transport:
1. NADH + Dihydroxyacetone phosphate + Hydrogen Ion => NAD + Glycerol 3-phosphate; catalyst: Glycerol-3-phosphate dehydrogenase [NAD(+)], cytoplasmic (Gpd1l)
2. Decanoyl-CoA + Glycerol 3-phosphate => Coenzyme A + LPA(10:0/0:0); catalyst: Glycerol-3-phosphate acyltransferase 2, mitochondrial (Gpat2)
3. Transport: LPA(10:0/0:0) [Mitochondrial Outer Membrane] => LPA(10:0/0:0) [Endoplasmic Reticulum Membrane]
4. LPA(10:0/0:0) + Docosanoyl-CoA => Coenzyme A + PA(10:0/22:0); catalyst: 1-acylglycerol-3-phosphate O-acyltransferase 1
5. Water + PA(10:0/22:0) => DG(10:0/22:0/0:0) + Phosphate; catalyst: Lipin 2
6. Isododecanoyl-CoA + DG(10:0/22:0/0:0) => Coenzyme A + TG(10:0/22:0/i-12:0); catalyst: Diacylglycerol O-acyltransferase (Dgat1)

Linked pathways:
Glycolysis via Dihydroxyacetone phosphate

Proteins:
Glycerol-3-phosphate dehydrogenase [NAD(+)] (Gpd1l, D3ZAP9); Glycerol-3-phosphate acyltransferase 2, mitochondrial (Gpat2, D3ZI76); 1-acylglycerol-3-phosphate O-acyltransferase 1; Lipin 2; Diacylglycerol O-acyltransferase 1 (Dgat1, Q9ERM3)

Metabolites:
Coenzyme A; DG(10:0/22:0/0:0); Decanoyl-CoA; Dihydroxyacetone phosphate; Docosanoyl-CoA; Glycerol 3-phosphate; Hydrogen Ion; Isododecanoyl-CoA; LPA(10:0/0:0); NAD; NADH; PA(10:0/22:0); Phosphate; TG(10:0/22:0/i-12:0); Water

Pathway: De Novo Triacylglycerol Biosynthesis TG(10:0/22:0/i-12:0) (SMP0105036, PW106077)